Aminobenzoate degradation in Leptospira interrogans serovar Hardjo-prajitno
Subsystem of 38347.3 (emmamglass/PATHGENN), a genome-scale metabolic model of Leptospira interrogans serovar Hardjo-prajitno. It holds 4 reactions and 8 genes.
The model file names no subsystems; reactions are grouped by the subsystem or pathway that their identifiers have in BiGG, VMH, KEGG or MetaCyc, so a group may be only a fragment of its pathway.
Gene identifiers with a prefix, such as lil:LA_3975, appear to be sequence matches in KEGG and can belong to other species.

reaction | equation | compartment | EC | gene rule | PMID
Benzoyl phosphate phosphohydrolase | Benzoyl phosphate + H2O → Benzoate + Phosphate + H+ | cytosol | 3.6.1.7 | lil:LA_3975 | -
Acylamide aminohydrolase | Benzamide + H2O → NH3 + Benzoate | cytosol | 3.5.1.4 | lil:LA_1333 or lagg:B0E33_10030 or fbt:D770_25305 | -
4-Hydroxybenzoate Carboxy-Lyase (Phenol-Forming) | 4-Hydroxybenzoate + H+ → Phenol + CO2 | cytosol | 4.1.1.61 | lie:LIF_A1901 or din:Selin_2041 or lil:LA_2335 | -
4-Nitrophenylphosphatase | 4-Nitrophenyl phosphate + H2O ⇌ PNP + Phosphate | cytosol | 3.1.3.1, 3.1.3.2, 3.1.3.41 | got:AXE85_03695 | -